rBioNetDB (TheMEMOLab/SalmonMicrobialGenomeAtlas_SMGA): Cysteine Metabolism
Organism: an organism or community that the file does not name
26 reactions.
The model file names no subsystems; reactions are grouped by the subsystem or pathway that their identifiers have in BiGG, VMH, KEGG or MetaCyc, so a group may be only a fragment of its pathway.

- H+ + 2-Oxoglutarate + 3-Sulfino-L-alanine -> L-Glutamate + 3-Sulfinopyruvate in the cytosol. 3-sulfino-alanine transaminase (irreversible) (EC 2.6.1.1), no gene assigned.
- H2O + 3-Sulfinopyruvate -> H+ + Pyruvate + Sulfite in the cytosol. 3-sulfinopyruvate hydrolase (spotaneous reaction) (EC 3.13.1), no gene assigned.
- H2O + L-Cysteine <-> H+ + Ammonium + Pyruvate + Hydrosulfide in the cytosol. L-Cysteine L-homocysteine-lyase (deaminating) Cysteine metabolism EC:4.4.1.1, no gene assigned.
- H+ + Sulfite + Mercaptopyruvate -> Pyruvate + Hydroxidodioxidosulfidosulfate(1-) in the cytosol. 3-Mercaptopyruvate:cyanide sulfurtransferase Cysteine metabolism EC:2.8.1.2, no gene assigned.
- 3 H2O + 3 NADP+ + Hydrogen sulfide <-> 3 NADPH + 5 H+ + Sulfite in the cytosol. Sulfite reductase (NADPH2) (EC 1.8.1.2), no gene assigned.
- Thiosulfate + Hydrogen <-> Sulfite + Hydrogen sulfide in the cytosol. TSR, no gene assigned.
- Hydrogen sulfide + O-Acetyl-L-serine -> H+ + Acetate + L-Cysteine in the cytosol. Cysteine synthase (EC 2.5.1.47, 2.5.1.65), no gene assigned.
- Thiosulfate + O-Acetyl-L-serine <-> Acetate + S-Sulfo-L-cysteine in the cytosol. O-acetyl-L-serine sulfhydrylase (EC 2.5.1.47), no gene assigned.
- H2O + L-Cysteine -> Ammonium + Pyruvate + Hydrogen sulfide in the cytosol. Cysteine Desulfhydrase (EC 4.4.1.1, 4.4.1.28, 4.4.1.8), no gene assigned.
- 2 Reduced glutathione + Lcystin <-> 2 L-Cysteine + Oxidized glutathione in the cytosol. Glutathione:cystine oxidoreductase (EC 1.8.4.4), no gene assigned.
- 2-Oxoglutarate + L-Cysteine <-> L-Glutamate + Mercaptopyruvate in the cytosol. Cysteine transaminase (EC 2.6.1.1, 2.6.1.3), no gene assigned.
- 2-Oxoglutarate + L-Cysteate <-> L-Glutamate + 3-Sulfopyruvate in the cytosol. L-Cysteate:2-oxoglutarate aminotransferase (EC 2.6.1.1), no gene assigned.
- NAD+ + Sl L c <-> H+ + NADH + 3-Sulfopyruvate in the cytosol. L-sulfolactate dehydrogenase (NAD+) (EC 1.1.1.310), no gene assigned.
- Mercaptopyruvate + Hydrogen cyanide -> H+ + Pyruvate + Thiocyanate in the cytosol. 3-mercaptopyruvate sulfurtransferase (EC 2.8.1.2), no gene assigned.
- NAD+ + L-Cysteine + 3-Mercaptolactate -> H+ + NADH + 3-mercaptolactate-cysteine disulfide in the cytosol. 3-mercaptolactate:cysteine reductase, no gene assigned.
- H2O + Cys Gly C5H10N2O3S -> Glycine + L-Cysteine in the cytosol. Alanyl aminopeptidase (cys-gly) (EC 3.4.11.1, 3.4.11.2, 3.4.11.23), no gene assigned.
- H2O + D-Cysteine -> Ammonium + Pyruvate + Hydrogen sulfide in the cytosol. D-cysteine desulfhydrase (EC 4.4.1.15), no gene assigned.
- H2O + Lcystin -> Ammonium + Pyruvate + Thiocysteine in the cytosol. L-Cystine Lysteine-lyase (deaminating) (EC 4.4.1.1, 4.4.1.8, 4.4.1.), no gene assigned.
- 2 H+ + 3-Sulfino-L-alanine -> L-Alanine + Sulfur dioxide in the cytosol. L-cysteine sulfinic acid desulfurase (EC 4.1.1.12, 4.4.1.1), no gene assigned.
- H2O + ATP C10H12N5O13P3 + Sulfate + GTP C10H12N5O14P3 -> Phosphate + Diphosphate + GDP C10H12N5O11P2 + Adenosine 5'-phosphosulfate in the cytosol. Sulfate adenyltransferase (EC 2.7.7.4), no gene assigned.
- ATP C10H12N5O13P3 + Adenosine 5'-phosphosulfate -> H+ + ADP C10H12N5O10P2 + 3'-Phosphoadenylyl sulfate in the cytosol. Adenylyl-sulfate kinase (EC 2.7.1.25), no gene assigned.
- NADPH + 2-Aminoacrylate + 3'-Phosphoadenylyl sulfate -> NADP+ + L-Cysteate + Adenosine 3',5'-bisphosphate in the cytosol. 2-Aminoacrylate sulfotransferase, no gene assigned.
- H2O + Adenosine 3',5'-bisphosphate -> Phosphate + AMP C10H12N5O7P in the cytosol. 3',5'-bisphosphate nucleotidase (EC 3.1.3.7, 3.1.3.97), no gene assigned.
- 3'-Phosphoadenylyl sulfate + Glutaredoxin (reduced) -> 2 H+ + Adenosine 3',5'-bisphosphate + Sulfite + Glutaredoxin (oxidized) in the cytosol. Phosphoadenylyl-sulfate reductase (glutaredoxin) (EC 1.8.4.8), no gene assigned.
- Acetyl-CoA + L-Serine <-> CoA + O-Acetyl-L-serine in the cytosol. Serine O-acetyltransferase (EC 2.3.1.30), no gene assigned.
- Sl L c [cytosol] -> Sl L c [extracellular space]. L-sulfolactate transport (cytosol to extracellular), no gene assigned.